PstKB (ampinzonv/PstKB): Cutin, suberine and wax biosynthesis
Organism: an organism or community that the file does not name
6 reactions.
The model file names no subsystems; reactions are grouped by the subsystem or pathway that their identifiers have in BiGG, VMH, KEGG or MetaCyc, so a group may be only a fragment of its pathway.

reaction | equation | compartment | EC | gene rule | PMID
Hexadecanoic acid:fatty acid omega-hydroxylase | H+ + O2 + NADPH + Palmitate => H2O + NADP + 16-Hydroxypalmitate | cytosol | 1.14.13.-, 1.14.-.- | - | -
Hexadecanoic acid:fatty acid omega-hydroxylase | H+ + Palmitate + NADPH + O2 => NADP + H2O + 16-Hydroxypalmitate | r0 | 1.14.13.-, 1.14.-.- | - | -
cis-9,10-epoxystearate,NADPH:oxygen oxidoreductase (18-hydroxylating) | H+ + O2 + NADPH + 8-(3-octyloxiran-2-yl)octanoate => H2O + NADP + 18,9(10)-HEpSTA(1-) | cytosol | 1.14.13.-, 1.14.-.- | - | -
cis-9,10-epoxystearate,NADPH:oxygen oxidoreductase (18-hydroxylating)_r0 | H+ + NADPH + O2 + 8-(3-octyloxiran-2-yl)octanoate => NADP + H2O + 18,9(10)-HEpSTA(1-) | r0 | 1.14.13.-, 1.14.-.- | - | -
9,10-dihydroxystearate,NADPH:oxygen oxidoreductase (18-hydroxylating) | H+ + O2 + NADPH + 9,10-Dihydroxystearic acid => H2O + NADP + 9,10,18-Trihydroxystearate | cytosol | 1.14.13.-, 1.14.-.- | - | -
9,10-dihydroxystearate,NADPH:oxygen oxidoreductase (18-hydroxylating) | H+ + NADPH + O2 + 9,10-Dihydroxystearic acid => NADP + H2O + 9,10,18-Trihydroxystearate | r0 | 1.14.13.-, 1.14.-.- | - | -